Deinococcus radiodurans R1 SEED model (ModelSEED/ProjectNotebooks): Pyruvate metabolism II: acetyl-CoA, acetogenesis from pyruvate
Organism: Deinococcus radiodurans R1 = ATCC 13939 = DSM 20539
5 reactions and 6 genes.

1. Acetaldehyde:NAD+ oxidoreductase (rxn00506), EC 1.2.1.3
   H2O + NAD + Acetaldehyde → NADH + Acetate + 2 H+  (cytosol)
   Genes: peg.3161

2. Acetyl phosphate phosphohydrolase (rxn00227), EC 3.6.1.7
   H2O + Acetylphosphate → Phosphate + Acetate + 2 H+  (cytosol)
   Genes: peg.1112

3. acetyl-CoA:enzyme N6-(dihydrolipoyl)lysine S-acetyltransferase (rxn01871), EC 2.3.1.12
   Acetyl-CoA + Dihydrolipoamide ⇌ CoA + S-Acetyldihydrolipoamide  (cytosol)
   Genes: peg.438

4. 2-(alpha-Hydroxyethyl)thiamine diphosphate:lipoamide (rxn02342), EC 1.2.4.1
   Lipoamide + 2-Hydroxyethyl-ThPP ⇌ TPP + S-Acetyldihydrolipoamide  (cytosol)
   Genes: peg.439

5. pyruvate:thiamin diphosphate acetaldehydetransferase (rxn00011), EC 1.2.4.1
   Pyruvate + TPP + H+ → CO2 + 2-Hydroxyethyl-ThPP  (cytosol)
   Genes: (peg.1698 and peg.1699) or (peg.439)

Genes: peg.1698, peg.1699, peg.439, peg.3161, peg.1112, peg.438